Metabolic pathways - Chitinophaga pendula (part 7 of 7)
KEGG pathway chf01100
Organism: Chitinophaga pendula (Prokaryotes > Bacteria > Bacteroidota > Chitinophaga)
Projected from a reference pathway through KEGG orthologs, so not all of it need apply to this organism.
Only part of this genome's gene assignments is listed here.

Further reactions:
* Lactose <=> alpha-D-Glucose + D-Galactose. Lactose + H2O <=> alpha-D-Glucose + D-Galactose (R01678, EC 3.2.1.23). Catalysed by beta-galactosidase: KTO58_13540.
* Raffinose <=> Sucrose. Raffinose + H2O <=> D-Galactose + Sucrose (R01103, EC 3.2.1.22). Catalysed by alpha-galactosidase: KTO58_08060, KTO58_08065.
* Melibiose <=> D-Glucose. Melibiose + H2O <=> D-Galactose + D-Glucose (R01101, EC 3.2.1.22). Catalysed by alpha-galactosidase: KTO58_08060, KTO58_08065.
* D-Gal alpha 1->6D-Gal alpha 1->6D-Glucose <=> D-Galactose. D-Gal alpha 1->6D-Gal alpha 1->6D-Glucose + H2O <=> D-Galactose + Melibiose (R05549, EC 3.2.1.22). Catalysed by alpha-galactosidase: KTO58_08060, KTO58_08065.
* Raffinose <=> Stachyose. Stachyose + H2O <=> Raffinose + D-Galactose (R03634, EC 3.2.1.22). Catalysed by alpha-galactosidase: KTO58_08060, KTO58_08065.
* sn-Glycerol 3-phosphate <=> Glycerone phosphate. sn-Glycerol 3-phosphate + NAD+ <=> Glycerone phosphate + NADH + H+ (R00842, EC 1.1.1.94). Catalysed by glycerol-3-phosphate dehydrogenase (NAD(P)+): KTO58_22660.
* sn-Glycerol 3-phosphate <=> Glycerone phosphate. sn-Glycerol 3-phosphate + NADP+ <=> Glycerone phosphate + NADPH + H+ (R00844, EC 1.1.1.94). Catalysed by glycerol-3-phosphate dehydrogenase (NAD(P)+): KTO58_22660.
* sn-Glycerol 3-phosphate <=> Glycerol. ATP + Glycerol <=> ADP + sn-Glycerol 3-phosphate (R00847, EC 2.7.1.30). Catalysed by glycerol kinase: glpK (KTO58_18265), glpK (KTO58_18835).
* sn-Glycerol 3-phosphate <=> Glycerone phosphate. sn-Glycerol 3-phosphate + FAD <=> Glycerone phosphate + FADH2 (R00848, EC 1.1.5.3). Catalysed by glycerol-3-phosphate dehydrogenase: KTO58_18830.
* sn-Glycerol 3-phosphate <=> 1-Acyl-sn-glycerol 3-phosphate. Acyl phosphate + sn-Glycerol 3-phosphate <=> 1-Acyl-sn-glycerol 3-phosphate + Orthophosphate (R12241, EC 2.3.1.275). Catalysed by acyl phosphate:glycerol-3-phosphate acyltransferase: plsY (KTO58_02375).
* N-Acetyl-D-glucosamine 6-phosphate <=> D-Glucosamine 6-phosphate. N-Acetyl-D-glucosamine 6-phosphate + H2O <=> D-Glucosamine 6-phosphate + Acetate (R02059, EC 3.5.1.25). Catalysed by N-acetylglucosamine-6-phosphate deacetylase: nagA (KTO58_03660), nagA (KTO58_22405).
* N-Acetyl-D-glucosamine 6-phosphate <=> N-Acetylmuramic acid 6-phosphate. (R)-Lactate + N-Acetyl-D-glucosamine 6-phosphate <=> N-Acetylmuramic acid 6-phosphate + H2O (R08555, EC 4.2.1.126). Catalysed by N-acetylmuramic acid 6-phosphate etherase: murQ (KTO58_02230).
* 1-Aminocyclopropane-1-carboxylate <=> 2-Oxobutanoate. 1-Aminocyclopropane-1-carboxylate + H2O <=> 2-Oxobutanoate + Ammonia (R00997, EC 3.5.99.7). Catalysed by 1-aminocyclopropane-1-carboxylate deaminase: KTO58_17460.
* Lactosylceramide <=> Globotriaosylceramide. H2O + Globotriaosylceramide <=> D-Galactose + Lactosylceramide (R05961, EC 3.2.1.22). Catalysed by alpha-galactosidase: KTO58_08060, KTO58_08065.
* Globotriaosylceramide <=> Globoside. H2O + Globoside <=> N-Acetyl-D-galactosamine + Globotriaosylceramide (R05963, EC 3.2.1.52). Catalysed by hexosaminidase: KTO58_02025, KTO58_10575, KTO58_17455.
* GM3 <=> GM2. GM2 + H2O <=> GM3 + N-Acetyl-D-galactosamine (R06004, EC 3.2.1.52). Catalysed by hexosaminidase: KTO58_02025, KTO58_10575, KTO58_17455.
* 5-Dehydro-4-deoxy-D-glucuronate <=> (4S)-4,6-Dihydroxy-2,5-dioxohexanoate (R04383, EC 5.3.1.17). Catalysed by 4-deoxy-L-threo-5-hexosulose-uronate ketol-isomerase: kduI (KTO58_01045).
* 4-Deoxy-L-threo-hex-4-enopyranuronate <=> 5-Dehydro-4-deoxy-D-glucuronate (R13196, EC 4.2.99.25). Catalysed by unsaturated pyranuronate lyase: KTO58_13705.
* Cardiolipin <=> Phosphatidylglycerol. 2 Phosphatidylglycerol <=> Cardiolipin + Glycerol (R07390, EC 2.7.8.-). Catalysed by cardiolipin synthase A/B: cls (KTO58_23900).
* D-Glucose 6-phosphate <=> D-Glucose. ATP + D-Glucose <=> ADP + D-Glucose 6-phosphate (R00299, EC 2.7.1.2). Catalysed by glucokinase: glk; glucokinase: KTO58_02110.
* D-Glucose 6-phosphate <=> D-Fructose 6-phosphate (R00771, EC 5.3.1.9). Catalysed by glucose-6-phosphate isomerase: pgi.
* Lactosylceramide <=> Glucosylceramide. Lactosylceramide + H2O <=> Glucosylceramide + D-Galactose (R03355, EC 3.2.1.23). Catalysed by beta-galactosidase: KTO58_13540.
* Lactosylceramide sulfate <=> Gangliotriaosylceramide-II3 sulfate. Gangliotriaosylceramide-II3 sulfate + H2O <=> Lactosylceramide sulfate + N-Acetyl-D-galactosamine (R12963, EC 3.2.1.52). Catalysed by hexosaminidase: KTO58_02025, KTO58_10575, KTO58_17455.
* Glutathione <=> Cys-Gly. Glutathione + H2O <=> Cys-Gly + L-Glutamate (R00494, EC 3.4.19.13). Catalysed by gamma-glutamyltranspeptidase / glutathione hydrolase: ggt (KTO58_14600).
* Cys-Gly <=> Glycine + L-Cysteine. Cys-Gly + H2O <=> L-Cysteine + Glycine (R00899, EC 3.4.11.2). Catalysed by aminopeptidase N: KTO58_20535.
* Glutathione <=> (5-L-Glutamyl)-L-amino acid. Glutathione + L-Amino acid <=> Cys-Gly + (5-L-Glutamyl)-L-amino acid (R01262, EC 2.3.2.2). Catalysed by gamma-glutamyltranspeptidase / glutathione hydrolase: ggt.
* R-S-Glutathione <=> R-S-Cysteinylglycine. R-S-Glutathione + H2O <=> R-S-Cysteinylglycine + L-Glutamate (R03916, EC 2.3.2.2). Catalysed by gamma-glutamyltranspeptidase / glutathione hydrolase: ggt.
* R-S-Cysteinylglycine <=> S-Substituted L-cysteine. R-S-Cysteinylglycine + H2O <=> S-Substituted L-cysteine + Glycine (R04951, EC 3.4.11.2). Catalysed by aminopeptidase N: KTO58_20535.
* Glutathione disulfide <=> Glutathione. Hydrogen peroxide + 2 Glutathione <=> Glutathione disulfide + 2 H2O (R00274, EC 1.11.1.9). Catalysed by glutathione peroxidase: KTO58_23155.
* L-Fucono-1,5-lactone <=> L-Fuconate. L-Fucono-1,5-lactone + H2O <=> L-Fuconate (R10689, EC 3.1.1.120). Catalysed by L-fucono-1,5-lactonase: KTO58_16875.
* Nitroalkane <=> Nitrite. Ethylnitronate + Oxygen + Reduced FMN <=> Acetaldehyde + Nitrite + FMN + H2O (R00025, EC 1.13.12.16). Catalysed by nitronate monooxygenase: KTO58_09680.
* L-Asparagine <=> L-Aspartate. L-Asparagine + H2O <=> L-Aspartate + Ammonia (R00485, EC 3.5.1.1). Catalysed by L-asparaginase: KTO58_26400; L-asparaginase / beta-aspartyl-peptidase: KTO58_14675.
* L-Asparagine <=> L-Aspartate. ATP + L-Aspartate + L-Glutamine + H2O <=> AMP + Diphosphate + L-Asparagine + L-Glutamate (R00578, EC 6.3.5.4). Catalysed by asparagine synthase (glutamine-hydrolysing): asnB (KTO58_05835), asnB (KTO58_07870), asnB (KTO58_08615).
* ITP <=> IMP. ITP + H2O <=> IMP + Diphosphate (R00720, EC 3.6.1.66). Catalysed by XTP/dITP diphosphohydrolase: rdgB.
* ITP <=> IDP. ATP + IDP <=> ADP + ITP (R00722, EC 2.7.4.6). Catalysed by nucleoside-diphosphate kinase: KTO58_10280.
* Ethanol <=> Acetaldehyde. Ethanol + NADP+ <=> Acetaldehyde + NADPH + H+ (R00746, EC 1.1.1.2). Catalysed by alcohol dehydrogenase (NADP+): KTO58_08500.
* Ethanol <=> Acetaldehyde. Ethanol + NAD+ <=> Acetaldehyde + NADH + H+ (R00754, EC 1.1.1.1). Catalysed by S-(hydroxymethyl)glutathione dehydrogenase / alcohol dehydrogenase: KTO58_05055.
* Dolichyl phosphate D-mannose <=> GDP-mannose + Dolichyl phosphate. GDP-mannose + Dolichyl phosphate <=> GDP + Dolichyl phosphate D-mannose (R01009, EC 2.4.1.83). Catalysed by dolichol-phosphate mannosyltransferase: KTO58_15905.
* ADP-ribose <=> D-Ribose 5-phosphate. ADP-ribose + H2O <=> AMP + D-Ribose 5-phosphate (R01054, EC 3.6.1.13, 3.6.1.-). Catalysed by ADP-ribose diphosphatase: KTO58_06370.
* Histamine <=> L-Histidine. L-Histidine <=> Histamine + CO2 (R01167, EC 4.1.1.22). Catalysed by histidine decarboxylase: KTO58_11405.
* O-Acetyl-L-homoserine <=> L-Homocysteine. O-Acetyl-L-homoserine + Hydrogen sulfide <=> L-Homocysteine + Acetate (R01287, EC 2.5.1.49). Catalysed by O-acetylhomoserine (thiol)-lyase: KTO58_14405.
* 2-Oxosuccinamate <=> Oxaloacetate. 2-Oxosuccinamate + H2O <=> Oxaloacetate + Ammonia (R00348, EC 3.5.1.3). Catalysed by omega-amidase: KTO58_22415.
* Acyl-[acyl-carrier protein] <=> trans-2,3-Dehydroacyl-[acyl-carrier protein]. Acyl-[acyl-carrier protein] + NADP+ <=> trans-2,3-Dehydroacyl-[acyl-carrier protein] + NADPH + H+ (R01404, EC 1.3.1.10). Catalysed by enoyl-[acyl-carrier protein] reductase I: KTO58_00740.
* D-Xylose <=> D-Xylulose (R01432, EC 5.3.1.5). Catalysed by xylose isomerase: xylA.
* Cob(I)alamin <=> Cobamide coenzyme. ATP + Cob(I)alamin <=> Triphosphate + Cobamide coenzyme (R01492, EC 2.5.1.17). Catalysed by cob(I)alamin adenosyltransferase: KTO58_00755.
* Deoxycytidine <=> dCMP. dCMP + H2O <=> Deoxycytidine + Orthophosphate (R01664, EC 3.1.3.5). Catalysed by 5'-nucleotidase: KTO58_26335; 5'/3'-nucleotidase: surE.
* Deoxycytidine <=> dCMP. ATP + Deoxycytidine <=> ADP + dCMP (R01666, EC 2.7.1.74). Catalysed by deoxyadenosine/deoxycytidine kinase: KTO58_00775.
* Pyridoxal <=> Pyridoxine. Pyridoxine + NADP+ <=> Pyridoxal + NADPH + H+ (R01708, EC 1.1.1.65). Catalysed by pyridoxine 4-dehydrogenase: KTO58_13880.
* Pyridoxal <=> Pyridoxamine. Pyridoxamine + H2O + Oxygen <=> Pyridoxal + Ammonia + Hydrogen peroxide (R01710, EC 1.4.3.5). Catalysed by pyridoxamine 5'-phosphate oxidase: pdxH.
* Pyridoxal <=> Pyridoxine. Pyridoxine + Oxygen <=> Pyridoxal + Hydrogen peroxide (R01711, EC 1.4.3.5). Catalysed by pyridoxamine 5'-phosphate oxidase: pdxH.
* (R)-S-Lactoylglutathione <=> (R)-Lactate. (R)-S-Lactoylglutathione + H2O <=> Glutathione + (R)-Lactate (R01736, EC 3.1.2.6). Catalysed by hydroxyacylglutathione hydrolase: KTO58_22735, KTO58_25740.
* O-Acetyl-L-homoserine <=> L-Homoserine. Acetyl-CoA + L-Homoserine <=> CoA + O-Acetyl-L-homoserine (R01776, EC 2.3.1.31). Catalysed by homoserine O-acetyltransferase/O-succinyltransferase: metX.
* O-Acetyl-L-homoserine <=> L-Homocysteine. O-Acetyl-L-homoserine + Thiosulfate + Thioredoxin + H+ <=> L-Homocysteine + Sulfite + Thioredoxin disulfide + Acetate (R02026). Catalysed by O-acetylhomoserine (thiol)-lyase: KTO58_14405.
* Imidazole-4-acetaldehyde <=> Imidazole-4-acetate. Imidazole-4-acetaldehyde + NAD+ + H2O <=> Imidazole-4-acetate + NADH + H+ (R04065, EC 1.2.1.3). Catalysed by aldehyde dehydrogenase (NAD+): KTO58_25580, KTO58_27725.
* Mannitol <=> D-Mannitol 1-phosphate. D-Mannitol 1-phosphate + H2O <=> Mannitol + Orthophosphate (R02167, EC 3.1.3.22). Catalysed by mannitol-1-/sugar-/sorbitol-6-/2-deoxyglucose-6-phosphatase: hxpB (KTO58_01535).
* Nicotinamide-beta-riboside <=> Nicotinamide. Nicotinamide-beta-riboside + Orthophosphate <=> Nicotinamide + alpha-D-Ribose 1-phosphate (R02294, EC 2.4.2.1). Catalysed by purine-nucleoside phosphorylase: KTO58_01750, KTO58_27205.
* Nicotinamide-beta-riboside <=> Nicotinamide D-ribonucleotide. Nicotinamide D-ribonucleotide + H2O <=> Nicotinamide-beta-riboside + Orthophosphate (R02323, EC 3.1.3.5). Catalysed by 5'-nucleotidase: KTO58_26335; 5'/3'-nucleotidase: surE.
* Nicotinamide D-ribonucleotide <=> NAD+. ATP + Nicotinamide D-ribonucleotide <=> Diphosphate + NAD+ (R00137, EC 2.7.7.18). Catalysed by nicotinate-nucleotide adenylyltransferase: KTO58_23705.
* Nicotinamide D-ribonucleotide <=> Nicotinamide. Nicotinamide D-ribonucleotide + Diphosphate <=> Nicotinamide + 5-Phospho-alpha-D-ribose 1-diphosphate (R01271, EC 2.4.2.12). Catalysed by nicotinamide phosphoribosyltransferase: KTO58_24565.
* Deoxycytidine <=> Deoxyuridine. Deoxycytidine + H2O <=> Deoxyuridine + Ammonia (R02485, EC 3.5.4.5). Catalysed by cytidine deaminase: KTO58_16110.
* Deoxyuridine <=> dUMP. ATP + Deoxyuridine <=> ADP + dUMP (R02099, EC 2.7.1.21). Catalysed by thymidine kinase: KTO58_19460.
* Deoxyuridine <=> dUMP. dUMP + H2O <=> Deoxyuridine + Orthophosphate (R02102, EC 3.1.3.5). Catalysed by 5'-nucleotidase: KTO58_26335; 5'/3'-nucleotidase: surE.
* Deoxyuridine <=> Uracil. Deoxyuridine + Orthophosphate <=> Uracil + 2-Deoxy-D-ribose 1-phosphate (R02484, EC 2.4.2.3, 2.4.2.1). Catalysed by uridine phosphorylase: KTO58_12340; purine-nucleoside phosphorylase: KTO58_01750, KTO58_27205.
* beta-D-Fructose 6-phosphate <=> alpha-D-Glucose 6-phosphate. alpha-D-Glucose 6-phosphate <=> beta-D-Fructose 6-phosphate (R02740, EC 5.3.1.9). Catalysed by glucose-6-phosphate isomerase: pgi.
* 2-Deoxy-D-ribose 5-phosphate <=> D-Glyceraldehyde 3-phosphate. 2-Deoxy-D-ribose 5-phosphate <=> D-Glyceraldehyde 3-phosphate + Acetaldehyde (R01066, EC 4.1.2.4). Catalysed by deoxyribose-phosphate aldolase: deoC (KTO58_27020).
* 3-Oxoacyl-[acyl-carrier protein] <=> (3R)-3-Hydroxyacyl-[acyl-carrier protein]. (3R)-3-Hydroxyacyl-[acyl-carrier protein] + NADP+ <=> 3-Oxoacyl-[acyl-carrier protein] + NADPH + H+ (R02767, EC 1.1.1.100). Catalysed by 3-oxoacyl-[acyl-carrier protein] reductase: KTO58_04965, KTO58_15665, fabG, KTO58_19190.
* (3R)-3-Hydroxyacyl-[acyl-carrier protein] <=> trans-2,3-Dehydroacyl-[acyl-carrier protein]. (3R)-3-Hydroxyacyl-[acyl-carrier protein] <=> trans-2,3-Dehydroacyl-[acyl-carrier protein] + H2O (R10208, EC 4.2.1.59). Catalysed by UDP-3-O-[3-hydroxymyristoyl] N-acetylglucosamine deacetylase / 3-hydroxyacyl-[acyl-carrier-protein] dehydratase: KTO58_20930.
* UDP-N-acetylmuramoyl-L-alanine <=> UDP-N-acetylmuramoyl-L-alanyl-D-glutamate. ATP + UDP-N-acetylmuramoyl-L-alanine + D-Glutamate <=> ADP + Orthophosphate + UDP-N-acetylmuramoyl-L-alanyl-D-glutamate (R02783, EC 6.3.2.9). Catalysed by UDP-N-acetylmuramoylalanine--D-glutamate ligase: murD (KTO58_00185).
* UDP-N-acetylmuramoyl-L-alanyl-gamma-D-glutamyl-L-lysine <=> UDPMurNAc(oyl-L-Ala-D-gamma-Glu-L-Lys-D-Ala-D-Ala). ATP + UDP-N-acetylmuramoyl-L-alanyl-gamma-D-glutamyl-L-lysine + D-Alanyl-D-alanine <=> ADP + Orthophosphate + UDPMurNAc(oyl-L-Ala-D-gamma-Glu-L-Lys-D-Ala-D-Ala) (R04573, EC 6.3.2.10). Catalysed by Alr-MurF fusion protein: KTO58_26320; UDP-N-acetylmuramoyl-tripeptide--D-alanyl-D-alanine ligase: KTO58_26265.
* UDPMurNAc(oyl-L-Ala-D-gamma-Glu-L-Lys-D-Ala-D-Ala) <=> MurAc(oyl-L-Ala-D-gamma-Glu-L-Lys-D-Ala-D-Ala)-diphospho-undecaprenol. UDPMurNAc(oyl-L-Ala-D-gamma-Glu-L-Lys-D-Ala-D-Ala) + di-trans,poly-cis-Undecaprenyl phosphate <=> UMP + MurAc(oyl-L-Ala-D-gamma-Glu-L-Lys-D-Ala-D-Ala)-diphospho-undecaprenol (R05629, EC 2.7.8.13). Catalysed by phospho-N-acetylmuramoyl-pentapeptide-transferase: mraY.
* MurAc(oyl-L-Ala-D-gamma-Glu-L-Lys-D-Ala-D-Ala)-diphospho-undecaprenol <=> Undecaprenyl-diphospho-N-acetylmuramoyl-(N-acetylglucosamine)-L-alanyl-gamma-D-glutamyl-L-lysyl-D-alanyl-D-alanine. MurAc(oyl-L-Ala-D-gamma-Glu-L-Lys-D-Ala-D-Ala)-diphospho-undecaprenol + UDP-N-acetyl-alpha-D-glucosamine <=> Undecaprenyl-diphospho-N-acetylmuramoyl-(N-acetylglucosamine)-L-alanyl-gamma-D-glutamyl-L-lysyl-D-alanyl-D-alanine + UDP (R05662, EC 2.4.1.227). Catalysed by UDP-N-acetylglucosamine--N-acetylmuramyl-(pentapeptide) pyrophosphoryl-undecaprenol N-acetylglucosamine transferase: murG.
* XTP <=> Xanthosine 5'-phosphate. XTP + H2O <=> Xanthosine 5'-phosphate + Diphosphate (R02720, EC 3.6.1.66). Catalysed by XTP/dITP diphosphohydrolase: rdgB.
* Pantetheine <=> Pantetheine 4'-phosphate. ATP + Pantetheine <=> ADP + Pantetheine 4'-phosphate (R02971, EC 2.7.1.33). Catalysed by type I pantothenate kinase: coaA.
* UDP-N-acetylmuramoyl-L-alanine <=> UDP-N-acetylmuramate. ATP + UDP-N-acetylmuramate + L-Alanine <=> ADP + Orthophosphate + UDP-N-acetylmuramoyl-L-alanine (R03193, EC 6.3.2.8). Catalysed by UDP-N-acetylmuramate--alanine ligase: murC (KTO58_00170).
* 4-Trimethylammoniobutanal <=> 4-Trimethylammoniobutanoate. 4-Trimethylammoniobutanal + NAD+ + H2O <=> 4-Trimethylammoniobutanoate + NADH + H+ (R03283, EC 1.2.1.3). Catalysed by aldehyde dehydrogenase (NAD+): KTO58_25580, KTO58_27725.
* 3'-AMP <=> Adenosine. 3'-AMP + H2O <=> Adenosine + Orthophosphate (R01562, EC 3.1.3.6). Catalysed by 5'/3'-nucleotidase: surE.
* 3'-UMP <=> Uridine. 3'-UMP + H2O <=> Uridine + Orthophosphate (R01877, EC 3.1.3.6). Catalysed by 5'/3'-nucleotidase: surE.
* Carbamate <=> Carbamoyl phosphate. ATP + Carbamate <=> ADP + Carbamoyl phosphate (R01395, EC 6.3.5.5). Catalysed by carbamoyl-phosphate synthase large subunit: carB; carbamoyl-phosphate synthase small subunit: carA.
* D-Allose 6-phosphate <=> D-Allulose 6-phosphate (R09030, EC 5.3.1.6). Catalysed by ribose 5-phosphate isomerase B: rpiB.
* L-Selenocysteine <=> L-Alanine + Hydrogen selenide. L-Selenocysteine + Reduced acceptor <=> Hydrogen selenide + L-Alanine + Acceptor (R03599, EC 4.4.1.16). Catalysed by cysteine desulfurase / selenocysteine lyase: KTO58_07525, KTO58_20820.
* Glutaminyl-tRNA <=> L-Glutamine. ATP + L-Glutamine + tRNA(Gln) <=> AMP + Diphosphate + Glutaminyl-tRNA (R03652, EC 6.1.1.18). Catalysed by glutaminyl-tRNA synthetase: KTO58_26375.
* Phylloquinone <=> Phylloquinol. Phylloquinone + NADH + H+ <=> Phylloquinol + NAD+ (R03816, EC 1.6.5.2). Catalysed by NAD(P)H dehydrogenase (quinone): KTO58_03120.
* Glutaminyl-tRNA <=> L-Glutamyl-tRNA(Gln). Glutaminyl-tRNA + L-Glutamate + Orthophosphate + ADP <=> L-Glutamyl-tRNA(Gln) + L-Glutamine + ATP + H2O (R03905, EC 6.3.5.7). Catalysed by aspartyl-tRNA(Asn)/glutamyl-tRNA(Gln) amidotransferase subunit A: gatA (KTO58_20705); aspartyl-tRNA(Asn)/glutamyl-tRNA(Gln) amidotransferase subunit B: gatB (KTO58_25575); aspartyl-tRNA(Asn)/glutamyl-tRNA(Gln) amidotransferase subunit C: gatC (KTO58_00765).
* 3'-CMP <=> Cytidine. 3'-CMP + H2O <=> Cytidine + Orthophosphate (R02370, EC 3.1.3.6). Catalysed by 5'/3'-nucleotidase: surE.
* 3-Hydroxyisovaleryl-CoA <=> 3-Methylcrotonyl-CoA. 3-Hydroxyisovaleryl-CoA <=> 3-Methylcrotonyl-CoA + H2O (R04137, EC 4.2.1.17). Catalysed by enoyl-CoA hydratase: KTO58_03800.
* Globoside <=> alpha-D-Galactosyl-(1->4)-beta-D-galactosyl-(1->4)-beta-D-glucosyl-(1<->1)-ceramide. alpha-D-Galactosyl-(1->4)-beta-D-galactosyl-(1->4)-beta-D-glucosyl-(1<->1)-ceramide + N-Acetyl-D-galactosamine <=> Globoside + H2O (R04184, EC 3.2.1.52). Catalysed by hexosaminidase: KTO58_02025, KTO58_10575, KTO58_17455.
* alpha-D-Galactosyl-(1->4)-beta-D-galactosyl-(1->4)-beta-D-glucosyl-(1<->1)-ceramide <=> Lactosylceramide. alpha-D-Galactosyl-(1->4)-beta-D-galactosyl-(1->4)-beta-D-glucosyl-(1<->1)-ceramide + H2O <=> D-Galactose + Lactosylceramide (R03618, EC 3.2.1.22). Catalysed by alpha-galactosidase: KTO58_08060, KTO58_08065.
* (2S,3S)-3-Hydroxy-2-methylbutanoyl-CoA <=> 2-Methylbut-2-enoyl-CoA. (2S,3S)-3-Hydroxy-2-methylbutanoyl-CoA <=> 2-Methylbut-2-enoyl-CoA + H2O (R04204, EC 4.2.1.17). Catalysed by enoyl-CoA hydratase: KTO58_03800.
* N-Acetyl-D-galactosaminyl-(N-acetylneuraminyl)-D-galactosyl-D-glucosylceramide <=> GM3. N-Acetyl-D-galactosaminyl-(N-acetylneuraminyl)-D-galactosyl-D-glucosylceramide + H2O <=> GM3 + N-Acetyl-D-galactosamine (R04586, EC 3.2.1.52). Catalysed by hexosaminidase: KTO58_02025, KTO58_10575, KTO58_17455.
* 5-Hydroxyindoleacetaldehyde <=> 5-Hydroxyindoleacetate. 5-Hydroxyindoleacetaldehyde + NAD+ + H2O <=> 5-Hydroxyindoleacetate + H+ + NADH (R04903, EC 1.2.1.3). Catalysed by aldehyde dehydrogenase (NAD+): KTO58_25580, KTO58_27725.
* L-Selenocystathionine <=> Selenohomocysteine. L-Selenocystathionine + H2O <=> Selenohomocysteine + Ammonia + Pyruvate (R04941, EC 4.4.1.13). Catalysed by cysteine-S-conjugate beta-lyase: KTO58_07360, KTO58_17125, KTO58_25370.
* Selenohomocysteine <=> L-Selenomethionine. Selenohomocysteine + 5-Methyltetrahydropteroyltri-L-glutamate <=> L-Selenomethionine + Tetrahydropteroyltri-L-glutamate (R09365, EC 2.1.1.13, 2.1.1.14). Catalysed by 5-methyltetrahydrofolate--homocysteine methyltransferase: KTO58_23060, metH; 5-methyltetrahydropteroyltriglutamate--homocysteine methyltransferase: metE.
* L-Selenomethionine <=> Selenomethionyl-tRNA(Met). ATP + L-Selenomethionine + tRNA(Met) <=> AMP + Diphosphate + Selenomethionyl-tRNA(Met) (R04773, EC 6.1.1.10). Catalysed by methionyl-tRNA synthetase: metG (KTO58_28395).
* GA2 <=> Lactosylceramide. GA2 + H2O <=> Lactosylceramide + N-Acetyl-D-galactosamine (R03492, EC 3.2.1.52). Catalysed by hexosaminidase: KTO58_02025, KTO58_10575, KTO58_17455.
* Guanosine 3'-phosphate <=> Guanosine. Guanosine 3'-phosphate + H2O <=> Guanosine + Orthophosphate (R02148, EC 3.1.3.6). Catalysed by 5'/3'-nucleotidase: surE.
* trans-3-Chloroacrylic acid <=> trans-3-Chloroallyl aldehyde. trans-3-Chloroallyl aldehyde + H2O <=> trans-3-Chloroacrylic acid + 2 H+ (R05237, EC 1.2.1.3). Catalysed by aldehyde dehydrogenase (NAD+): KTO58_25580, KTO58_27725.
* trans-3-Chloroallyl aldehyde <=> trans-3-Chloro-2-propene-1-ol. trans-3-Chloro-2-propene-1-ol + NAD+ <=> trans-3-Chloroallyl aldehyde + NADH + H+ (R05233, EC 1.1.1.1). Catalysed by S-(hydroxymethyl)glutathione dehydrogenase / alcohol dehydrogenase: KTO58_05055.
* cis-3-Chloroacrylic acid <=> cis-3-Chloroallyl aldehyde. cis-3-Chloroallyl aldehyde + H2O <=> cis-3-Chloroacrylic acid + 2 H+ (R05238, EC 1.2.1.3). Catalysed by aldehyde dehydrogenase (NAD+): KTO58_25580, KTO58_27725.
* cis-3-Chloroallyl aldehyde <=> cis-3-Chloro-2-propene-1-ol. cis-3-Chloro-2-propene-1-ol + NAD+ <=> cis-3-Chloroallyl aldehyde + NADH + H+ (R05234, EC 1.1.1.1). Catalysed by S-(hydroxymethyl)glutathione dehydrogenase / alcohol dehydrogenase: KTO58_05055.
* Chloroacetic acid <=> Chloroacetaldehyde. Chloroacetaldehyde + NAD+ + H2O <=> Chloroacetic acid + NADH + H+ (R05286, EC 1.2.1.3). Catalysed by aldehyde dehydrogenase (NAD+): KTO58_25580, KTO58_27725.
* cis-2-Chloro-4-carboxymethylenebut-2-en-1,4-olide <=> 2-Chloromaleylacetate. cis-2-Chloro-4-carboxymethylenebut-2-en-1,4-olide + H2O <=> 2-Chloromaleylacetate (R05511, EC 3.1.1.45). Catalysed by carboxymethylenebutenolidase: KTO58_07710.
* 4-Chlorocatechol <=> 5-Chloro-2-hydroxymuconic semialdehyde. 4-Chlorocatechol + Oxygen <=> 5-Chloro-2-hydroxymuconic semialdehyde (R05406, EC 1.13.11.2). Catalysed by catechol 2,3-dioxygenase: KTO58_14395.
* L-Allothreonine <=> Glycine. L-Allothreonine <=> Glycine + Acetaldehyde (R06171, EC 4.1.2.48). Catalysed by threonine aldolase: KTO58_04085.
* (6Z,9Z,12Z)-Octadecatrienoic acid <=> Linoleate. Linoleate + 2 Reduced ferredoxin + Oxygen + 2 H+ <=> (6Z,9Z,12Z)-Octadecatrienoic acid + 2 Oxidized ferredoxin + 2 H2O (R07063, EC 1.14.19.46). Catalysed by sn-1 linoleoyl-lipid 6-desaturase: KTO58_22430.
* 4-Fluoromuconolactone <=> 2-Maleylacetate. 4-Fluoromuconolactone + H2O <=> 2-Maleylacetate + Hydrofluoric acid (R08121, EC 3.1.1.45). Catalysed by carboxymethylenebutenolidase: KTO58_07710.
* Linamarin <=> Acetone cyanohydrin. Linamarin + H2O <=> Acetone cyanohydrin + beta-D-Glucose (R10040, EC 3.2.1.21). Catalysed by beta-glucosidase: bglX; beta-glucosidase: KTO58_17860.
* (2-Amino-1-hydroxyethyl)phosphonate <=> Glycine. (2-Amino-1-hydroxyethyl)phosphonate + Oxygen <=> Glycine + Orthophosphate (R10722, EC 1.13.11.78). Catalysed by 2-amino-1-hydroxyethylphosphonate dioxygenase (glycine-forming): KTO58_21985.
* L-Allothreonine <=> L-2-Amino-3-oxobutanoic acid. L-Allothreonine + NADP+ <=> L-2-Amino-3-oxobutanoic acid + NADPH + H+ (R10851, EC 1.1.1.381). Catalysed by 3-hydroxy acid dehydrogenase / malonic semialdehyde reductase: KTO58_00325.
* (S)-2-Aminobutanoate <=> 2-Oxobutanoate. (S)-2-Aminobutanoate + 2-Oxoglutarate <=> 2-Oxobutanoate + L-Glutamate (R10991, EC 2.6.1.42). Catalysed by branched-chain amino acid aminotransferase: KTO58_17435, KTO58_18730.
* Acyl-[acyl-carrier protein] <=> Acyl phosphate. Acyl-[acyl-carrier protein] + Orthophosphate <=> Acyl phosphate + Acyl-carrier protein (R12240, EC 2.3.1.274). Catalysed by phosphate acyltransferase: plsX (KTO58_03825).
* Daidzin <=> Daidzein. Daidzin + H2O <=> Daidzein + beta-D-Glucose (R13051, EC 3.2.1.21). Catalysed by beta-glucosidase: bglX; beta-glucosidase: KTO58_17860.
* beta-L-Fucopyranose <=> L-Fucono-1,5-lactone. beta-L-Fucopyranose + NADP+ <=> L-Fucono-1,5-lactone + NADPH + H+ (R13105, EC 1.1.1.435). Catalysed by L-fucose dehydrogenase: KTO58_16870.
* D-Cysteate <=> Pyruvate. D-Cysteate + H2O <=> Pyruvate + HSO3- + Ammonia (R13759). Catalysed by L-cysteate sulfo-lyase: KTO58_09305.
* Acyl-[acyl-carrier protein] + Malonyl-[acyl-carrier protein] <=> 3-Oxoacyl-[acyl-carrier protein] + CO2 + Acyl-carrier protein (R02768, EC 2.3.1.179, 2.3.1.41). Catalysed by 3-oxoacyl-[acyl-carrier-protein] synthase I: KTO58_00970, KTO58_17715, KTO58_17740, KTO58_17765; 3-oxoacyl-[acyl-carrier-protein] synthase II: fabF.

Other genes on the map:
* KTO58_09785: acyl-CoA desaturase [K00507; EC 1.14.19.1]
* KTO58_10745: acyl-CoA desaturase [K00507; EC 1.14.19.1]
* atpB (KTO58_21145): F-type H+-transporting ATPase subunit a [K02108]
* atpF (KTO58_21135): F-type H+-transporting ATPase subunit b [K02109]
* atpE (KTO58_21140): F-type H+-transporting ATPase subunit c [K02110]
* atpA (KTO58_21125): F0F1 ATP synthase subunit alpha [K02111; EC 7.1.2.2, 7.2.2.1]
* atpD (KTO58_28360): F0F1 ATP synthase subunit beta [K02112; EC 7.1.2.2, 7.2.2.1]
* atpH (KTO58_21130): F-type H+-transporting ATPase subunit delta [K02113]
* atpC (KTO58_28365): F-type H+-transporting ATPase subunit epsilon [K02114]
* atpG (KTO58_27195): F-type H+-transporting ATPase subunit gamma [K02115]
* KTO58_25175: cbb3-type cytochrome c oxidase subunit I [K02274; EC 7.1.1.9]
* KTO58_25170: cytochrome c oxidase subunit II [K02275; EC 7.1.1.9]
* KTO58_25185: cytochrome c oxidase subunit 3 [K02276; EC 7.1.1.9]
* KTO58_25190: cytochrome c oxidase subunit 3 [K02276; EC 7.1.1.9]
* nagB (KTO58_02005): glucosamine-6-phosphate deaminase [K02564; EC 3.5.99.6]
* KTO58_03650: glucosamine-6-phosphate deaminase [K02564; EC 3.5.99.6]
* KTO58_00200: transpeptidase family protein [K03587; EC 3.4.16.4]
* mtgA (KTO58_24070): monofunctional biosynthetic peptidoglycan transglycosylase [K03814; EC 2.4.99.28]
* KTO58_18275: NAD(P)/FAD-dependent oxidoreductase [K03885; EC 1.6.5.9]
* KTO58_01650: transglycosylase domain-containing protein [K05366; EC 2.4.99.28, 3.4.16.4]
* pbpC (KTO58_26770): penicillin-binding protein 1C [K05367; EC 2.4.99.28]
* mrdA (KTO58_26645): penicillin-binding protein 2 [K05515; EC 3.4.16.4]
* mrdA (KTO58_26655): penicillin-binding protein 2 [K05515; EC 3.4.16.4]
* ccoN (KTO58_02060): cytochrome-c oxidase, cbb3-type subunit I [K15862; EC 7.1.1.9]

Modules complete in this genome:
* Lysine biosynthesis, DAP aminotransferase pathway, aspartate => lysine (M00527)
* Valine/isoleucine biosynthesis, pyruvate => valine / 2-oxobutanoate => isoleucine (M00019)
* Tryptophan biosynthesis, chorismate => tryptophan (M00023)
* Tetrahydrofolate biosynthesis, GTP => THF (M00126)
* C10-C20 isoprenoid biosynthesis, bacteria (M00364)
* Histidine biosynthesis, PRPP => histidine (M00026)
* Adenine ribonucleotide biosynthesis, IMP => ADP,ATP (M00049)
* Guanine ribonucleotide biosynthesis, IMP => GDP,GTP (M00050)
* Pyrimidine ribonucleotide biosynthesis, UMP => UDP/UTP,CDP/CTP (M00052)
* Deoxyribonucleotide biosynthesis, ADP/GDP/CDP/UDP => dATP/dGTP/dCTP/dUTP (M00053)
* beta-Oxidation, acyl-CoA synthesis (M00086)
* CMP-KDO biosynthesis, ribulose-5P => CMP-KDO (M00063)
* Histidine degradation, histidine => N-formiminoglutamate => glutamate (M00045)
* Citrate cycle, first carbon oxidation, oxaloacetate => 2-oxoglutarate (M00010)
* Citrate cycle, second carbon oxidation, 2-oxoglutarate => oxaloacetate (M00011)
* Glyoxylate cycle (M00012)
* Glycolysis, core module involving three-carbon compounds (M00002)
* Gluconeogenesis, oxaloacetate => fructose-6P (M00003)
* Pentose phosphate pathway (Pentose phosphate cycle) (M00004)
* PRPP biosynthesis, ribose-5P => PRPP (M00005)
* Pentose phosphate pathway, oxidative phase, glucose-6P => ribulose-5P (M00006)
* Glycolysis (Embden-Meyerhof pathway), glucose => pyruvate (M00001)
* NAD biosynthesis, aspartate => quinolinate => NAD (M00115)
* Pantothenate biosynthesis, valine/L-aspartate => pantothenate (M00119)
* Pentose phosphate pathway, non-oxidative phase, fructose-6P => ribose-5P (M00007)
* Citrate cycle (TCA cycle, Krebs cycle) (M00009)
* Proline biosynthesis, glutamate => proline (M00015)
* Threonine biosynthesis, aspartate => homoserine => threonine (M00018)
* Coenzyme A biosynthesis, pantothenate => CoA (M00120)
* Heme biosynthesis, plants and bacteria, glutamate => heme (M00121)
* Biotin biosynthesis, pimeloyl-ACP/CoA => biotin (M00123)
* C5 isoprenoid biosynthesis, non-mevalonate pathway (M00096)
* Isoleucine biosynthesis, pyruvate => 2-oxobutanoate (M00535)
* Cytochrome c oxidase, prokaryotes (M00155)
* Glycine cleavage system (M00621)
* Trehalose biosynthesis, D-glucose-1P => trehalose (M00565)
* Isoleucine biosynthesis, threonine => 2-oxobutanoate => isoleucine (M00570)
* F-type ATPase, prokaryotes and chloroplasts (M00157)
* Leucine biosynthesis, 2-oxoisovalerate => 2-oxoisocaproate (M00432)
* Fatty acid biosynthesis, initiation (M00082)
* Fatty acid biosynthesis, elongation (M00083)
* CAM (Crassulacean acid metabolism), dark (M00168)
* Pyruvate oxidation, pyruvate => acetyl-CoA (M00307)
* Phosphatidylethanolamine (PE) biosynthesis, PA => PS => PE (M00093)
* dTDP-L-Rha biosynthesis, Glc-1P => dTDP-L-Rha (M00793)
* Glycogen biosynthesis, glucose-1P => glycogen/starch (M00854)
* Lipoic acid biosynthesis, plants and bacteria, octanoyl-ACP => dihydrolipoyl-E2/H (M00881)
* Proline degradation, proline => glutamate (M00970)
* Proline metabolism (M00972)
* GDP-L-Fuc biosynthesis, GDP-Man => GDP-L-Fuc (M01016)
* GDP-DDmanHep biosynthesis, sedoheptulose-7P => GDP-DDmanHep (M01028)
* UDP-GalNAcA biosynthesis, UDP-GlcNAc => UDP-GalNAcA (M01036)
* Zeaxanthin biosynthesis, lycopene => beta-carotene => zeaxanthin (M01045)
* GDP-Man biosynthesis, Fru-6P => GDP-Man (M01000)
